# Cardiolipin Biosynthesis CL(i-12:0/i-18:0/a-15:0/i-15:0) (SMP0053046, PW053954)

Organism: Homo sapiens
Category: Disease

## Description
Cardiolipin (CL) is an important component of the inner mitochondrial membrane where it constitutes about 20% of the total lipid composition. It is essential for the optimal function of numerous enzymes that are involved in mitochondrial energy metabolism. (Wikipedia) Cardiolipin biosynthesis occurs mainly in the mitochondria, but there also exists an alternative synthesis route for CDP-diacylglycerol that takes place in the endoplasmic reticulum. This second route may supplement this pathway. All membrane-localized enzymes are coloured dark green in the image. First, dihydroxyacetone phosphate (or glycerone phosphate) from glycolysis is used by the cytosolic enzyme glycerol-3-phosphate dehydrogenase [NAD(+)] to synthesize sn-glycerol 3-phosphate. Second, the mitochondrial outer membrane enzyme glycerol-3-phosphate acyltransferase esterifies an acyl-group to the sn-1 position of sn-glycerol 3-phosphate to form 1-acyl-sn-glycerol 3-phosphate (lysophosphatidic acid or LPA). Third, the enzyme 1-acyl-sn-glycerol-3-phosphate acyltransferase converts LPA into phosphatidic acid (PA or 1,2-diacyl-sn-glycerol 3-phosphate) by esterifying an acyl-group to the sn-2 position of the glycerol backbone. PA is then transferred to the inner mitochondrial membrane to continue cardiolipin synthesis. Fourth, magnesium-dependent phosphatidate cytidylyltransferase catalyzes the conversion of PA into CDP-diacylglycerol. Fifth, CDP-diacylglycerol--glycerol-3-phosphate 3-phosphatidyltransferase synthesizes phosphatidylglycerophosphate (PGP). Sixth, phosphatidylglycerophosphatase and protein-tyrosine phosphatase dephosphorylates PGP to form phosphatidylglycerol (PG). Last, cardiolipin synthase catalyzes the synthesis of cardiolipin by transferring a phosphatidyl group from a second CDP-diacylglycerol to PG. It requires a divalent metal cation cofactor. Newly synthesized cardiolipins undergo remodeling, a process carried out by the enzyme tafazzin. A mutated tafazzin gene disrupts this post-synthetic remodeling and causes Barth syndrome (BTHS), an X-linked human disease (PMID: 16973164). BTHS patients seem to lack acyl specificity and consequently, many potential cardiolipin species can exist (PMID: 16226238).

## Proteins
Phosphatidate cytidylyltransferase 2 (CDS2, O95674); Cardiolipin synthase (CRLS1, Q9UJA2); CDP-diacylglycerol--glycerol-3-phosphate 3-phosphatidyltransferase, mitochondrial (PGS1, Q32NB8); Glycerol-3-phosphate acyltransferase 1, mitochondrial (GPAM, Q9HCL2); Glycerol-3-phosphate dehydrogenase [NAD(+)], cytoplasmic (GPD1, P21695); Phosphatidylglycerophosphatase and protein-tyrosine phosphatase 1 (PTPMT1, Q8WUK0); 1-acyl-sn-glycerol-3-phosphate acyltransferase epsilon (AGPAT5, Q9NUQ2)

## Metabolites
CDP-DG(a-15:0/i-15:0); CDP-DG(i-12:0/i-18:0); CL(i-12:0/i-18:0/a-15:0/i-15:0); Coenzyme A; Cytidine monophosphate; Cytidine triphosphate; Dihydroxyacetone phosphate; Glycerol 3-phosphate; Hydrogen Ion; Isododecanoyl-CoA; Isooctadecanoyl-CoA; LPA(i-12:0/0:0); NAD; NADH; PA(i-12:0/i-18:0); PG(i-12:0/i-18:0); PGP(i-12:0/i-18:0); Phosphate; Pyrophosphate; Water

## Reactions and transport
1. NADH + Dihydroxyacetone phosphate + Hydrogen Ion => NAD + Glycerol 3-phosphate; catalysed by Glycerol-3-phosphate dehydrogenase [NAD(+)], cytoplasmic (GPD1)
2. Isododecanoyl-CoA + Glycerol 3-phosphate => Coenzyme A + LPA(i-12:0/0:0); catalysed by Glycerol-3-phosphate acyltransferase 1, mitochondrial (GPAM)
3. LPA(i-12:0/0:0) + Isooctadecanoyl-CoA => Coenzyme A + PA(i-12:0/i-18:0); catalysed by 1-acyl-sn-glycerol-3-phosphate acyltransferase epsilon (AGPAT5)
4. Cytidine triphosphate + PA(i-12:0/i-18:0) => CDP-DG(i-12:0/i-18:0) + Pyrophosphate; catalysed by Phosphatidate cytidylyltransferase 2 (CDS2); EC 2.7.7.41
5. CDP-DG(i-12:0/i-18:0) + Glycerol 3-phosphate => Cytidine monophosphate + PGP(i-12:0/i-18:0); catalysed by CDP-diacylglycerol--glycerol-3-phosphate 3-phosphatidyltransferase, mitochondrial (PGS1); EC 2.7.8.5
6. Water + PGP(i-12:0/i-18:0) => PG(i-12:0/i-18:0) + Phosphate; catalysed by Phosphatidylglycerophosphatase and protein-tyrosine phosphatase 1 (PTPMT1)
7. CDP-DG(a-15:0/i-15:0) + PG(i-12:0/i-18:0) => Cytidine monophosphate + CL(i-12:0/i-18:0/a-15:0/i-15:0); catalysed by Cardiolipin synthase (CRLS1)

## Linked pathways
Glycolysis via Dihydroxyacetone phosphate

## References
PMID 16678169, PMID 21173190, PMID 22409430, PMID 18238778, PMID 16460752, PMID 24549054, PMID 7772607, PMID 14702039, PMID 17974005